One subsystem of Path2Models BMID000000142333, a genome-scale metabolic model of Lactobacillus delbrueckii subsp. bulgaricus (strain 2038): 24 reactions and 21 genes.
The model assigns no subsystems; reactions are grouped by the KEGG pathway of their KEGG reaction, so a group may be only a fragment of its pathway. Arrows are two-way because the pipeline did not curate directions.

reaction | equation | compartment | EC | gene rule | PMID
UTP:alpha-D-glucose-1-phosphate uridylyltransferase | H(+) + diphosphate(3-) + UDP-D-glucose(2-) <-> H(+) + UTP (3-) + alpha-D-glucose 1-phosphate(2-) | intracellular | 2.7.7.9 | LBU_0466 | -
alpha-D-Glucose 1-phosphate 1,6-phosphomutase | alpha-D-glucose 6-phosphate(2-) <-> alpha-D-glucose 1-phosphate(2-) | intracellular | 5.4.2.10, 5.4.2.2, 5.4.2.5, 5.4.2.6, 5.4.2.8 | LBU_1503 | -
UTP:N-acetyl-alpha-D-glucosamine-1-phosphate uridylyltransferase | H(+) + diphosphate(3-) + UDP-N-acetyl-alpha-D-glucosamine(2-) <-> H(+) + UTP (3-) + N-acetyl-alpha-D-glucosamine 1-phosphate(2-) | intracellular | 2.7.7.23 | LBU_0278 | -
Acetyl-CoA:D-glucosamine-1-phosphate N-acetyltransferase | H(+) + CoA + N-acetyl-alpha-D-glucosamine 1-phosphate(2-) <-> acetyl-CoA(4-) + alpha-D-glucosamine 1-phosphate(1-) | intracellular | 2.3.1.157 | LBU_0278 | -
acetyl-CoA:D-glucosamine-6-phosphate N-acetyltransferase | H(+) + CoA + N-acetyl-D-glucosamine 6-phosphate <-> acetyl-CoA(4-) + 2-ammonio-2-deoxy-D-glucopyranose 6-phosphate(1-) | intracellular | 2.3.1.4 | LBU_0150 | -
L-glutamine:D-fructose-6-phosphate isomerase (deaminating) | L-glutamine zwitterion + beta-D-fructofuranose 6-phosphate(2-) <-> 2-ammonio-2-deoxy-D-glucopyranose 6-phosphate(1-) + L-glutamate | intracellular | 2.6.1.16 | LBU_0408 or LBU_0128 or LBU_1775 | -
D-glucosamine-6-phosphate aminohydrolase (ketol isomerizing) | H2O + 2-ammonio-2-deoxy-D-glucopyranose 6-phosphate(1-) <-> NH4(+) + beta-D-fructofuranose 6-phosphate(2-) | intracellular | 3.5.99.6 | LBU_1775 or LBU_0128 or LBU_0408 | -
alpha-D-Glucose 6-phosphate ketol-isomerase | beta-D-fructofuranose 6-phosphate(2-) <-> alpha-D-glucose 6-phosphate(2-) | intracellular | 5.3.1.9 | LBU_0587 | -
Protein-N(pai)-phosphohistidine:sugar N(pai)-phosphotransferase | 2 H(+) + alpha-D-glucose 6-phosphate(2-) + Protein histidine <-> D-glucopyranose + Protein N(pi)-phospho-L-histidine | intracellular | 2.7.1.69 | LBU_0797 or LBU_1685 | -
Protein-N(pai)-phosphohistidine:sugar N(pai)-phosphotransferase | 2 H(+) + D-mannopyranose 6-phosphate(2-) + Protein histidine <-> D-mannopyranose + Protein N(pi)-phospho-L-histidine | intracellular | 2.7.1.69 | LBU_1520 or LBU_1521 or LBU_1522 | -
Protein-N(pai)-phosphohistidine:sugar N(pai)-phosphotransferase | 2 H(+) + N-acetyl-beta-muramate 6-phosphate + Protein histidine <-> N-acetylmuramate + Protein N(pi)-phospho-L-histidine | intracellular | 2.7.1.69 | LBU_0797 or LBU_1685 | -
ATP:D-mannose 6-phosphotransferase | H(+) + D-mannopyranose 6-phosphate(2-) + ADP <-> D-mannopyranose + ATP | intracellular | 2.7.1.1, 2.7.1.7 | LBU_1520 or LBU_1521 or LBU_1522 | -
ATP:alpha-D-glucose 6-phosphotransferase | H(+) + alpha-D-glucose 6-phosphate(2-) + ADP <-> ATP + alpha-D-glucose | intracellular | 2.7.1.1, 2.7.1.2 | LBU_0083 | -
Polyphosphate:D-glucose 6-phosphotransferase | an oligophosphate + alpha-D-glucose <-> an oligophosphate + alpha-D-glucose 6-phosphate(2-) | intracellular | 2.7.1.63 | LBU_0083 | -
ATP:D-fructose 6-phosphotransferase | H(+) + ADP + beta-D-fructofuranose 6-phosphate(2-) <-> beta-D-fructofuranose + ATP | intracellular | 2.7.1.1, 2.7.1.4 | LBU_0035 | -
D-mannose-6-phosphate aldose-ketose-isomerase | beta-D-fructofuranose 6-phosphate(2-) <-> D-mannopyranose 6-phosphate(2-) | intracellular | 5.3.1.8 | LBU_0034 | -
N-Acetyl-D-glucosamine-6-phosphate amidohydrolase | H2O + N-acetyl-D-glucosamine 6-phosphate <-> acetate + 2-ammonio-2-deoxy-D-glucopyranose 6-phosphate(1-) | intracellular | 3.5.1.25 | LBU_0150 | -
D-Glucosamine 1-phosphate 1,6-phosphomutase | alpha-D-glucosamine 1-phosphate(1-) <-> 2-ammonio-2-deoxy-D-glucopyranose 6-phosphate(1-) | intracellular | 5.4.2.10, 5.4.2.2 | LBU_0550 | -
UDP-glucose 4-epimerase | UDP-D-glucose(2-) <-> UDP-alpha-D-galactose | intracellular | 5.1.3.2 | LBU_1515 | -
UDP-N-acetyl-D-glucosamine 2-epimerase | H2O + UDP-N-acetyl-alpha-D-glucosamine(2-) <-> H(+) + UDP + N-acetyl-alpha-D-mannosamine | intracellular | 3.2.1.-, 3.2.1.183, 5.1.3.14 | LBU_0461 | -
UDP-N-acetyl-D-glucosamine 2-epimerase | UDP-N-acetyl-alpha-D-glucosamine(2-) <-> UDP-N-acetyl-alpha-D-mannosamine | intracellular | 5.1.3.14 | LBU_0461 | -
Phosphoenolpyruvate:UDP-N-acetyl-D-glucosamine 1-carboxyvinyl-transferase | UDP-N-acetyl-alpha-D-glucosamine(2-) + phosphoenolpyruvate <-> UDP-N-acetyl-3-O-(1-carboxylatovinyl)-alpha-D-glucosamine + phosphate | intracellular | 2.5.1.7 | LBU_0285 | -
UDP-N-acetylmuramate:NADP+ oxidoreductase | H(+) + NADH(2-) + UDP-N-acetyl-3-O-(1-carboxylatovinyl)-alpha-D-glucosamine <-> UDP-N-acetyl-alpha-D-muramate + NAD(+) | intracellular | 1.1.1.158 | LBU_0543 | -
UDP-N-acetylmuramate:NADP+ oxidoreductase | H(+) + UDP-N-acetyl-3-O-(1-carboxylatovinyl)-alpha-D-glucosamine + NADPH <-> NADP(+) + UDP-N-acetyl-alpha-D-muramate | intracellular | 1.1.1.158 | LBU_0543 | -

Genes: LBU_0797, LBU_1685, LBU_0587, LBU_1503, LBU_0083, LBU_0466, LBU_1520, LBU_1521, LBU_1522, LBU_0035, LBU_0034, LBU_1515, LBU_0408, LBU_0128, LBU_1775, LBU_0278, LBU_0461, LBU_0150, LBU_0550, LBU_0285, LBU_0543

Subsystem: Amino sugar and nucleotide sugar metabolism